Amino sugar and nucleotide sugar metabolism in Homo sapiens
Subsystem of blankName (saracardoso/Metabolic_Models), a genome-scale metabolic model of Homo sapiens. It holds 32 reactions and 31 genes.

1. MAR03986
   2 chitin-component + H2O => chitobiose  (extracellular)
   Genes: CHIT1 or CHIA
   Evidence: PMID 17267599
   MetaNetX MNXR105461 Closed in the default model.

2. MAR03988, EC 3.2.1.52
   chitobiose + H2O => 2 N-acetylglucosamine  (lysosome)
   Genes: HEXB or HEXD or HEXA
   Evidence: PMID 10481922, 2423070, 6219664, 758959
   KEGG R00022; MetaNetX MNXR100746, MNXR95628 Closed in the default model.

3. MAR04124, EC 4.1.1.35
   H+ + UDP-glucuronate => CO2 + UDP-xylose  (endoplasmic reticulum)
   Genes: UXS1
   Evidence: PMID 11877387
   KEGG R01384; MetaNetX MNXR105068

4. MAR04494, EC 2.7.1.1
   ATP + glucosamine => ADP + glucosamine-6-phosphate + H+  (cytosol)
   Genes: GCK or HKDC1 or HK1 or HK2 or HK3
   Evidence: PMID 16906315, 7061426, 7150652, 8717435
   KEGG R01961; MetaNetX MNXR100613 Closed in the default model.

5. MAR04299, EC 3.5.99.6
   glucosamine-6-phosphate + H2O => fructose-6-phosphate + H+ + NH3  (cytosol)
   Genes: GNPDA1 or GNPDA2
   Evidence: PMID 10481053, 12965206, 14484386, 7577655
   KEGG R00765; MetaNetX MNXR99905

6. MAR04300, EC 2.6.1.16
   fructose-6-phosphate + glutamine => glucosamine-6-phosphate + glutamate  (cytosol)
   Genes: GFPT2 or GFPT1
   Evidence: PMID 10806197, 1247594
   KEGG R00768; MetaNetX MNXR100107, MNXR106675 Closed in the default model.

7. MAR04628, EC 2.3.1.4
   acetyl-CoA + glucosamine-6-phosphate => CoA + H+ + N-acetylglucosamine-6-phosphate  (cytosol)
   Genes: GNPNAT1
   Evidence: PMID 10777580, 13428743, 2390284
   Rhea 10293, 10292; KEGG R02058; MetaNetX MNXR95248 Closed in the default model.

8. MAR04629, EC 3.5.1.25
   H2O + N-acetylglucosamine-6-phosphate => acetate + glucosamine-6-phosphate  (cytosol)
   Genes: AMDHD2 or CEMP1
   KEGG R02059; MetaNetX MNXR95528 Closed in the default model.

9. MAR04631, EC 5.4.2.3
   N-acetylglucosamine-6-phosphate => N-acetylglucosamine-1-phosphate  (cytosol)
   Genes: PGM3
   Evidence: PMID 11004509, 1149741
   KEGG R02086; MetaNetX MNXR95250

10. MAR04158, EC 2.7.7.23
   H+ + N-acetylglucosamine-1-phosphate + UTP => PPi + UDP-N-acetylglucosamine  (cytosol)
   Genes: UAP1 or UAP1L1
   Evidence: PMID 6303311
   KEGG R00415; MetaNetX MNXR105033

11. MAR04159, EC 5.1.3.7
   UDP-N-acetyl-D-galactosamine <=> UDP-N-acetylglucosamine  (cytosol)
   Genes: GALE
   Evidence: PMID 11841944, 2820646, 656081
   KEGG R00418; MetaNetX MNXR105026, MNXR105027

12. MAR04526, EC 5.1.3.14
   H2O + UDP-N-acetylglucosamine => H+ + N-acetyl-D-mannosamine + UDP  (cytosol)
   Genes: GNE
   Evidence: PMID 10431835, 15748884, 3740419, 4337336, 5063602, 5417402, 9305887, 9305888
   KEGG R00414; MetaNetX MNXR105025

13. MAR04527, EC 5.1.3.8
   N-acetyl-D-mannosamine <=> N-acetylglucosamine  (cytosol)
   Genes: RENBP
   Evidence: PMID 10502668, 11098137, 3977862, 3995085, 6303311, 9990133
   KEGG R01207; MetaNetX MNXR95247

14. MAR04524, EC 2.7.1.59
   ATP + N-acetylglucosamine => ADP + H+ + N-acetylglucosamine-6-phosphate  (cytosol)
   Genes: NAGK
   Evidence: PMID 10824116, 9523722
   KEGG R01201; MetaNetX MNXR95249

15. MAR04528, EC 2.7.1.60
   ATP + N-acetyl-D-mannosamine => ADP + H+ + N-acetylmannosamine-6-phosphate  (cytosol)
   Genes: GNE
   Evidence: PMID 10431835, 6303311
   KEGG R02705; MetaNetX MNXR95805

16. MAR04529, EC 2.5.1.56, 2.5.1.57
   H2O + N-acetylmannosamine-6-phosphate + PEP => N-acetylneuraminate-9-phosphate + Pi  (cytosol)
   Genes: NANS
   Evidence: PMID 10749855, 11886839, 3977862, 6093772
   KEGG R04435; MetaNetX MNXR108888, MNXR95288

17. MAR04530, EC 3.1.3.29
   H2O + N-acetylneuraminate-9-phosphate => N-acetylneuraminate + Pi  (cytosol)
   Genes: NANP
   Evidence: PMID 16237198, 6093772, 6651781
   KEGG R01805; MetaNetX MNXR107181, MNXR95290

18. MAR04531, EC 1.14.18.2
   H+ + N-acetylneuraminate + NADH + O2 => H2O + NAD+ + neungc  (cytosol)
   Evidence: PMID 11522391, 12192086
   KEGG R01803; MetaNetX MNXR105335, MNXR107180 Closed in the default model.

19. MAR08373
   N-acetyl-D-mannosamine + pyruvate <=> N-acetylneuraminate  (cytosol)
   Genes: NPL
   Rhea 23299, 23296; KEGG R01811; MetaNetX MNXR95296

20. MAR08377, EC 2.7.7.43
   CTP + N-acetylneuraminate => CMP-N-acetylneuraminate + PPi  (cytosol)
   Genes: CMAS
   KEGG R01117; MetaNetX MNXR95295

21. MAR04525, EC 5.1.3.14
   H2O + UDP-N-acetylglucosamine => H+ + N-acetyl-D-mannosamine + UDP  (endoplasmic reticulum)
   Genes: GNE
   Evidence: PMID 10431835, 15748884, 3740419, 4337336, 5063602, 5417402, 9305887, 9305888
   KEGG R00414; MetaNetX MNXR105025

22. MAR04532, EC 2.7.7.43
   CMP-neuNGc + PPi => CTP + neungc  (cytosol)
   Genes: CMAS
   Evidence: PMID 1577759, 422125, 4288894, 4803836, 9689047
   KEGG R04215; MetaNetX MNXR105365, MNXR108739 Closed in the default model.

23. MAR04533, EC 1.14.18.2
   CMP-neuNGc + H2O + NAD+ => CMP-N-acetylneuraminate + H+ + NADH + O2  (cytosol)
   Evidence: PMID 11211935, 2249689, 8112313
   KEGG R01115; MetaNetX MNXR105317, MNXR106831 Closed in the default model.

24. MAR04534, EC 1.14.18.2
   CMP-neuNGc + H2O + NADP+ => CMP-N-acetylneuraminate + H+ + NADPH + O2  (cytosol)
   Evidence: PMID 10052592, 1964451, 2249689
   KEGG R01116; MetaNetX MNXR105318 Closed in the default model.

25. MAR04536, EC 2.7.7.43
   CMP-N-acetylneuraminate + PPi => CTP + N-acetylneuraminate  (nucleus)
   Genes: CMAS
   Evidence: PMID 6084482, 9689047
   KEGG R01117; MetaNetX MNXR95295 Closed in the default model.

26. MAR08366
   ATP + N-acetylgalactosamine => ADP + H+ + N-acetylgalactosamine-1-phosphate  (cytosol)
   MetaNetX MNXR95241 Closed in the default model.

27. MAR08368
   H+ + N-acetylgalactosamine-1-phosphate + UTP => PPi + UDP-N-acetyl-D-galactosamine  (cytosol)
   KEGG R10183; MetaNetX MNXR105031 Closed in the default model.

28. MAR08367
   ITP + N-acetylgalactosamine => H+ + IDP + N-acetylgalactosamine-1-phosphate  (cytosol)
   MetaNetX MNXR95242 Closed in the default model.

29. MAR08371
   H2O + mannose-6-phosphate + PEP => 3-deoxy-D-glycero-D-galacto-2-nonulosonic acid-9-phosphate + Pi  (cytosol)
   Genes: NANS
   MetaNetX MNXR95289 Closed in the default model.

30. MAR08372
   3-deoxy-D-glycero-D-galacto-2-nonulosonic acid-9-phosphate + H2O => 3-deoxy-D-glycero-D-galacto-2-nonulosonic acid + Pi  (cytosol)
   MetaNetX MNXR100931 Closed in the default model.

31. MAR08375, EC 3.2.1.14
   chitin-component + H2O => N-acetylglucosamine  (cytosol)
   Genes: MANSC1 or CHI3L1 or CHIT1 or CHIA
   KEGG R00022; MetaNetX MNXR96717 Closed in the default model.

32. MAR08376, EC 3.2.1.14
   chitin-component + H2O => N-acetylglucosamine  (extracellular)
   Genes: CHIA
   KEGG R00022; MetaNetX MNXR96731 Closed in the default model.

Genes: CHIT1, CHIA, HEXB, HEXD, HEXA, UXS1, UAP1, UAP1L1, GALE, GNPDA1, GNPDA2, GFPT2, GFPT1, GCK, HKDC1, HK1, HK2, HK3, NAGK, GNE, RENBP, NANS, NANP, CMAS, GNPNAT1, AMDHD2, CEMP1, PGM3, NPL, MANSC1, CHI3L1